# Cardiolipin Biosynthesis CL(20:0/20:0/20:0/20:5(5Z,8Z,11Z,14Z,17Z)) (SMP0086603, PW087622)

Organism: Caenorhabditis elegans
Category: Metabolic

## Summary
Cardiolipin (CL) is an important component of the inner mitochondrial membrane where it constitutes about 20% of the total lipid composition. It is essential for the optimal function of numerous enzymes that are involved in mitochondrial energy metabolism (Wikipedia). Cardiolipin biosynthesis occurs mainly in the mitochondria, but there also exists an alternative synthesis route for CDP-diacylglycerol that takes place in the endoplasmic reticulum. This second route may supplement this pathway. All membrane-localized enzymes are coloured dark green in the image. First, dihydroxyacetone phosphate (or glycerone phosphate) from glycolysis is used by the cytosolic enzyme glycerol-3-phosphate dehydrogenase [NAD(+)] to synthesize sn-glycerol 3-phosphate. Second, the mitochondrial outer membrane enzyme glycerol-3-phosphate acyltransferase esterifies an acyl-group to the sn-1 position of sn-glycerol 3-phosphate to form 1-acyl-sn-glycerol 3-phosphate (lysophosphatidic acid or LPA). Third, the enzyme 1-acyl-sn-glycerol-3-phosphate acyltransferase converts LPA into phosphatidic acid (PA or 1,2-diacyl-sn-glycerol 3-phosphate) by esterifying an acyl-group to the sn-2 position of the glycerol backbone. PA is then transferred to the inner mitochondrial membrane to continue cardiolipin synthesis. Fourth, magnesium-dependent phosphatidate cytidylyltransferase catalyzes the conversion of PA into CDP-diacylglycerol. Fifth, CDP-diacylglycerol--glycerol-3-phosphate 3-phosphatidyltransferase synthesizes phosphatidylglycerophosphate (PGP). Sixth, phosphatidylglycerophosphatase and protein-tyrosine phosphatase dephosphorylates PGP to form phosphatidylglycerol (PG). Last, cardiolipin synthase catalyzes the synthesis of cardiolipin by transferring a phosphatidyl group from a second CDP-diacylglycerol to PG.

## Reactions
1. NADH + Dihydroxyacetone phosphate + Hydrogen Ion => NAD + Glycerol 3-phosphate; catalyst: Glycerol-3-phosphate dehydrogenase [NAD(+)], cytoplasmic (gpdh-2)
2. Eicosanoyl-CoA + Glycerol 3-phosphate => Coenzyme A + LPA(20:0/0:0); catalyst: Probable glycerol-3-phosphate acyltransferase, mitochondrial (acl-6)
3. Eicosanoyl-CoA + LPA(20:0/0:0) => Coenzyme A + PA(20:0/20:0); catalyst: Putative 1-acyl-sn-glycerol-3-phosphate acyltransferase acl-1 (acl-1)
4. Transport: PA(20:0/20:0) [Mitochondrial Outer Membrane] => PA(20:0/20:0) [Mitochondrial Inner Membrane]
5. Cytidine triphosphate + PA(20:0/20:0) => CDP-DG(20:0/20:0) + Pyrophosphate; catalyst: Phosphatidate cytidylyltransferase (cdgs-1); EC 2.7.7.41
6. CDP-DG(20:0/20:0) + Glycerol 3-phosphate => Cytidine monophosphate + PGP(20:0/20:0); catalyst: CDP-diacylglycerol--glycerol-3-phosphate 3-phosphatidyltransferase (pgs-1); EC 2.7.8.5
7. Water + PGP(20:0/20:0) => PG(20:0/20:0) + Phosphate; catalyst: Uncharacterized protein (F13D11.3)
8. CDP-DG(20:0/20:5(5Z,8Z,11Z,14Z,17Z)) + PG(20:0/20:0) => Cytidine monophosphate + CL(20:0/20:0/20:0/20:5(5Z,8Z,11Z,14Z,17Z)); catalyst: Probable cardiolipin synthase (CMP-forming) (crls-1)

## Linked pathways
Glycolysis via Dihydroxyacetone phosphate

## Proteins
Probable glycerol-3-phosphate dehydrogenase 2 (gpdh-2, P34517); Probable cardiolipin synthase (CMP-forming) (crls-1, O01916); Uncharacterized protein (F13D11.3, Q19388); CDP-diacylglycerol--glycerol-3-phosphate 3-phosphatidyltransferase (pgs-1, Q9BL79); Phosphatidate cytidylyltransferase (cdgs-1, P53439); Putative 1-acyl-sn-glycerol-3-phosphate acyltransferase acl-1 (acl-1, Q93841); Probable glycerol-3-phosphate acyltransferase, mitochondrial (acl-6, Q22949)

## Metabolites
CDP-DG(20:0/20:0); CDP-DG(20:0/20:5(5Z,8Z,11Z,14Z,17Z)); CL(20:0/20:0/20:0/20:5(5Z,8Z,11Z,14Z,17Z)); Coenzyme A; Cytidine monophosphate; Cytidine triphosphate; Dihydroxyacetone phosphate; Eicosanoyl-CoA; Glycerol 3-phosphate; Hydrogen Ion; LPA(20:0/0:0); NAD; NADH; PA(20:0/20:0); PG(20:0/20:0); PGP(20:0/20:0); Phosphate; Pyrophosphate; Water